One subsystem of B_thetaiotaomicron_VPI5482 (cumbof/muODE), a genome-scale metabolic model of an organism or community that the file does not name: 3 reactions and 1 gene.

1. Acetate:CoA ligase (AMP-forming), EC 6.2.1.1
   ATP + CoA + Acetate → H+ + AMP + PPi + Acetyl-CoA  (cytosol)
   Genes: NC_004663_1_3855

2. ATP:acetate adenylyltransferase, EC 6.2.1.1
   ATP + Acetate → PPi + Acetyl adenylate  (cytosol)
   Genes: NC_004663_1_3855

3. acetyl adenylate:CoA acetyltransferase, EC 6.2.1.1
   CoA + Acetyl adenylate → H+ + AMP + Acetyl-CoA  (cytosol)
   Genes: NC_004663_1_3855

Subsystem: PWY-8328